Pseudomonas putida KT2440 (brsynth/rptools): metacyc:anaerobic energy metabolism (invertebrates, mitochondrial)
Organism: Pseudomonas putida KT2440
4 reactions and 10 genes.

1. RA3DDFF9E, EC 6.2.1.5
   CoA + succinate + ATP <=> ADP + phosphate + succinyl-CoA  (cytoplasm)
   Genes: Q88FB3_PSEPK and SUCC_PSEPK

2. RED78552D, EC 4.2.1.2
   H2O + fumarate <=> (S)-malate  (cytoplasm)
   Genes: FUMC_PSEPK or Q88PA6_PSEPK or Q88PF3_PSEPK

3. R841CD691, EC 1.1.1.38, 1.1.1.39
   NAD(+) + (S)-malate => NADH + CO2 + pyruvate  (cytoplasm)
   Genes: Q88CU5_PSEPK

4. RE3ABD960, EC 1.2.1.51, 1.2.4.1, 1.8.1.4, 2.3.1.12
   CoA + pyruvate + NAD(+) => NADH + CO2 + acetyl-CoA  (cytoplasm)
   Genes: (Q88C17_PSEPK and Q88QZ5_PSEPK and Q88QZ6_PSEPK) or (Q88FB1_PSEPK and Q88QZ5_PSEPK and Q88QZ6_PSEPK)

Genes: Q88CU5_PSEPK, Q88FB3_PSEPK, SUCC_PSEPK, Q88C17_PSEPK, Q88QZ5_PSEPK, Q88QZ6_PSEPK, Q88FB1_PSEPK, FUMC_PSEPK, Q88PA6_PSEPK, Q88PF3_PSEPK